Reactions with no subsystem in Saccharomyces cerevisiae S288C (part 59 of 132)
Subsystem of modelSCE_PH20 (edkerk/pcSecYeastSpecies), a genome-scale metabolic model of Saccharomyces cerevisiae S288C. It holds 21264 reactions and 874 genes.

reaction | equation | compartment | EC | gene rule | PMID
r_YNR026C_subunit_degradation | 585 H2O + 585 ATP + YNR026C_subunit -> 585 H+ + 585 phosphate + 22 L-glutamate + 7 L-methionine + 28 L-alanine + 8 L-glutamine + 585 ADP + 33 L-aspartate + 26 L-glycine + 10 L-arginine + 28 L-asparagine + 45 L-serine + 3 L-cysteine + 11 L-histidine + 39 L-isoleucine + 9 L-proline + 41 L-threonine + L-tryptophan + 11 L-tyrosine + 36 L-leucine + 39 L-lysine + 21 L-phenylalanine + 33 L-valine | cytoplasm | - | - | -
YNR026C_GLNG_Golgi_N_linked_glycosylation_I_sec_Och1p_complex: YNR026C M8 GLNG Golgi N linked glycosylation I sec Och1p complex | 2 GDP-alpha-D-mannose + YNR026C_M8 -> 2 GDP + YNR026C_M8_GNG_G1 | Golgi | - | - | -
YNR026C_GLNG_Golgi_N_linked_glycosylation_II_sec_MPOLI_complex: YNR026C M8 GLNG Golgi N linked glycosylation II sec MPOLI complex | 18 GDP-alpha-D-mannose + YNR026C_M8_GNG_G1 -> 18 GDP + YNR026C_M8_GNG_G2 | Golgi | - | - | -
YNR026C_GLNG_Golgi_N_linked_glycosylation_III_sec_MPoLII_complex: YNR026C M8 GLNG Golgi N linked glycosylation III sec MPoLII complex | 60 GDP-alpha-D-mannose + YNR026C_M8_GNG_G2 -> 60 GDP + YNR026C_M8_GNG_G3 | Golgi | - | - | -
YNR026C_GLNG_Golgi_N_linked_glycosylation_II_sec_Mnn1p_Mnn2p_Mnn5p_complex: YNR026C M8 GLNG Golgi N linked glycosylation II sec Mnn1p Mnn2p Mnn5p complex | 2 GDP-alpha-D-mannose + YNR026C_M8_GNG_G3 -> 2 GDP + YNR026C_M8_GNG_G4 | Golgi | - | - | -
YNR026C_Mature: YNR026C_M8_GNG_G4 Mature | YNR026C_M8_GNG_G4 -> YNR026C_M8_GNG_G4_mature | Golgi | - | - | -
YOL013C_misfold_ERAD_sec_Kar2p_complex: YOL013C ERAD misfold sec Kar2p complex | 14 H2O + 14 ATP + YOL013C -> 14 H+ + 14 phosphate + 14 ADP + YOL013C_misf | endoplasmic reticulum | - | - | -
YOL013C_ERAD2B | YOL013C_misf -> YOL013C_misf_G1 | endoplasmic reticulum | - | - | -
YOL013C_ERAD3B: YOL013C_ER no real function3 | YOL013C_misf_G1 -> YOL013C_misf_G2 | endoplasmic reticulum | - | - | -
YOL013C_ERAD4B: YOL013C_ER no real function4 | YOL013C_misf_G2 -> YOL013C_misf_G3 | endoplasmic reticulum | - | - | -
YOL013C_ERAD5B: YOL013C_GPImisfoldII | YOL013C_misf_G3 -> YOL013C_misf_G4 | endoplasmic reticulum | - | - | -
YOL013C_ERADM_sec_Cue1p_Ubc6p_Ubc7p_Hrd1p_Hrd3p_Der1p_complex: YOL013C sec Cue1p Ubc6p Ubc7p Hrd1p Hrd3p Der1p complex | YOL013C_misf_G4 -> YOL013C_misf_G5 | endoplasmic reticulum | - | - | -
YOL013C_ERADM2_sec_Cue1p_Ubc6p_Ubc7p_Doa10p_complex | YOL013C_misf_G4 -> YOL013C_misf_G5 | endoplasmic reticulum | - | - | -
YOL013C_cycle_accumulation | YOL013C_misf -> YOL013C_misf2 | endoplasmic reticulum | - | - | -
YOL013C_cycle_accumulation_sec_acc_Kar2p_complex: YOL013C cycle accumulation sec acc kar2p complex | 140 H2O + 140 ATP + YOL013C_misf2 -> 140 H+ + 140 phosphate + 140 ADP + YOL013C_misfolding_acc | endoplasmic reticulum | - | - | -
YOL013C_ERAD7C_sec_Dsk2p_Rad23p_Uba1p_complex: YOL013C ERAD sec Dsk2p Rad23p Uba1p complex | YOL013C_misf_G6 -> YOL013C_misfolding | cytoplasm | - | - | -
YOL013C_degradation_misfolding_c | YOL013C_misfolding -> YOL013C_subunit | cytoplasm | - | - | -
r_YOL013C_subunit_degradation | 689 H2O + 689 ATP + YOL013C_subunit -> 689 H+ + 689 phosphate + 26 L-glutamate + 14 L-methionine + 13 L-alanine + 26 L-glutamine + 689 ADP + 36 L-aspartate + 17 L-glycine + 19 L-arginine + 32 L-asparagine + 41 L-serine + 9 L-cysteine + 14 L-histidine + 40 L-isoleucine + 18 L-proline + 50 L-threonine + 9 L-tryptophan + 12 L-tyrosine + 68 L-leucine + 26 L-lysine + 32 L-phenylalanine + 29 L-valine | cytoplasm | - | - | -
YOL013C_COPII_TransM_ERGL1B_sec_Sec12p_Sar1p_Sec23p_Sec24p_Bet1p_Bos1p_complex: YOL013C_COPII_TransM_ERGL1B_sec_Sec12p_Sar1p_Sec23p_Sec24p_Bet1p_Bos1p_complex Pre budding complex forming for soluble proteins | H2O + GTP + YOL013C -> H+ + phosphate + GDP + YOL013C_COP_coated | endoplasmic reticulum | - | - | -
YOL013C_Mature: YOL013C Mature | YOL013C -> YOL013C_mature | Golgi | - | - | -
YOL031C_degradation_misfolding_c | YOL031C_misfolding -> YOL031C_subunit | cytoplasm | - | - | -
r_YOL031C_subunit_degradation | 522 H2O + 522 ATP + YOL031C_subunit -> 522 H+ + 522 phosphate + 32 L-glutamate + 9 L-methionine + 15 L-alanine + 14 L-glutamine + 522 ADP + 30 L-aspartate + 14 L-glycine + 19 L-arginine + 37 L-asparagine + 37 L-serine + 4 L-cysteine + 11 L-histidine + 35 L-isoleucine + 15 L-proline + 15 L-threonine + 4 L-tryptophan + 9 L-tyrosine + 45 L-leucine + 27 L-lysine + 18 L-phenylalanine + 13 L-valine | cytoplasm | - | - | -
YOL031C_GLNG_Golgi_N_linked_glycosylation_I_sec_Och1p_complex: YOL031C M8 GLNG Golgi N linked glycosylation I sec Och1p complex | 6 GDP-alpha-D-mannose + YOL031C_M8 -> 6 GDP + YOL031C_M8_GNG_G1 | Golgi | - | - | -
YOL031C_GLNG_Golgi_N_linked_glycosylation_II_sec_MPOLI_complex: YOL031C M8 GLNG Golgi N linked glycosylation II sec MPOLI complex | 54 GDP-alpha-D-mannose + YOL031C_M8_GNG_G1 -> 54 GDP + YOL031C_M8_GNG_G2 | Golgi | - | - | -
YOL031C_GLNG_Golgi_N_linked_glycosylation_III_sec_MPoLII_complex: YOL031C M8 GLNG Golgi N linked glycosylation III sec MPoLII complex | 180 GDP-alpha-D-mannose + YOL031C_M8_GNG_G2 -> 180 GDP + YOL031C_M8_GNG_G3 | Golgi | - | - | -
YOL031C_GLNG_Golgi_N_linked_glycosylation_II_sec_Mnn1p_Mnn2p_Mnn5p_complex: YOL031C M8 GLNG Golgi N linked glycosylation II sec Mnn1p Mnn2p Mnn5p complex | 6 GDP-alpha-D-mannose + YOL031C_M8_GNG_G3 -> 6 GDP + YOL031C_M8_GNG_G4 | Golgi | - | - | -
YOL031C_Mature: YOL031C_M8_GNG_G4 Mature | YOL031C_M8_GNG_G4 -> YOL031C_M8_GNG_G4_mature | Golgi | - | - | -
YOL031C_GLER3_Final_demand: YOL031C_M8_GNG_G4_mature_GLER3_final demand | YOL031C_mature -> YOL031C_folding | endoplasmic reticulum | - | - | -
YOR036W_misfold_ERAD_sec_Kar2p_complex: YOR036W ERAD misfold sec Kar2p complex | 7 H2O + 7 ATP + YOR036W -> 7 H+ + 7 phosphate + 7 ADP + YOR036W_misf | endoplasmic reticulum | - | - | -
YOR036W_ERAD2B | YOR036W_misf -> YOR036W_misf_G1 | endoplasmic reticulum | - | - | -
YOR036W_ERAD3B: YOR036W_ER no real function3 | YOR036W_misf_G1 -> YOR036W_misf_G2 | endoplasmic reticulum | - | - | -
YOR036W_ERAD4B: YOR036W_ER no real function4 | YOR036W_misf_G2 -> YOR036W_misf_G3 | endoplasmic reticulum | - | - | -
YOR036W_ERAD5B: YOR036W_GPImisfoldII | YOR036W_misf_G3 -> YOR036W_misf_G4 | endoplasmic reticulum | - | - | -
YOR036W_ERADL_sec_Cue1p_Ubc6p_Ubc7p_Yos9p_Hrd1p_Hrd3p_Der1p_Usa1p_complex: YOR036W_Survaliancecplx formation of misfoled protein_Yos9p_Hrd3p_Hrd1p_Usa1p_Der1p | YOR036W_misf_G4 -> YOR036W_misf_G5 | endoplasmic reticulum | - | - | -
YOR036W_cycle_accumulation | YOR036W_misf -> YOR036W_misf2 | endoplasmic reticulum | - | - | -
YOR036W_cycle_accumulation_sec_acc_Kar2p_complex: YOR036W cycle accumulation sec acc kar2p complex | 70 H2O + 70 ATP + YOR036W_misf2 -> 70 H+ + 70 phosphate + 70 ADP + YOR036W_misfolding_acc | endoplasmic reticulum | - | - | -
YOR036W_ERAD7C_sec_Dsk2p_Rad23p_Uba1p_complex: YOR036W ERAD sec Dsk2p Rad23p Uba1p complex | YOR036W_misf_G6 -> YOR036W_misfolding | cytoplasm | - | - | -
YOR036W_degradation_misfolding_c | YOR036W_misfolding -> YOR036W_subunit | cytoplasm | - | - | -
r_YOR036W_subunit_degradation | 374 H2O + 374 ATP + YOR036W_subunit -> 374 H+ + 374 phosphate + 31 L-glutamate + 8 L-methionine + 18 L-alanine + 23 L-glutamine + 374 ADP + 16 L-aspartate + 12 L-glycine + 18 L-arginine + 16 L-asparagine + 23 L-serine + 24 L-isoleucine + 3 L-proline + 13 L-threonine + 2 L-tryptophan + 5 L-tyrosine + 24 L-leucine + 18 L-lysine + 14 L-phenylalanine + 21 L-valine | cytoplasm | - | - | -
YOR036W_COPII_TransM_ERGL1B_sec_Sec12p_Sar1p_Sec23p_Sec24p_Bet1p_Bos1p_complex: YOR036W_COPII_TransM_ERGL1B_sec_Sec12p_Sar1p_Sec23p_Sec24p_Bet1p_Bos1p_complex Pre budding complex forming for soluble proteins | H2O + GTP + YOR036W -> H+ + phosphate + GDP + YOR036W_COP_coated | endoplasmic reticulum | - | - | -
YOR036W_Mature: YOR036W Mature | YOR036W -> YOR036W_mature | Golgi | - | - | -
YOR069W_misfold_ERAD_sec_Kar2p_complex: YOR069W ERAD misfold sec Kar2p complex | 17 H2O + 17 ATP + YOR069W -> 17 H+ + 17 phosphate + 17 ADP + YOR069W_misf | endoplasmic reticulum | - | - | -
YOR069W_ERAD2B | YOR069W_misf -> YOR069W_misf_G1 | endoplasmic reticulum | - | - | -
YOR069W_ERAD3B: YOR069W_ER no real function3 | YOR069W_misf_G1 -> YOR069W_misf_G2 | endoplasmic reticulum | - | - | -
YOR069W_ERAD4B: YOR069W_ER no real function4 | YOR069W_misf_G2 -> YOR069W_misf_G3 | endoplasmic reticulum | - | - | -
YOR069W_ERAD5B: YOR069W_GPImisfoldII | YOR069W_misf_G3 -> YOR069W_misf_G4 | endoplasmic reticulum | - | - | -
YOR069W_ERADL_sec_Cue1p_Ubc6p_Ubc7p_Yos9p_Hrd1p_Hrd3p_Der1p_Usa1p_complex: YOR069W_Survaliancecplx formation of misfoled protein_Yos9p_Hrd3p_Hrd1p_Usa1p_Der1p | YOR069W_misf_G4 -> YOR069W_misf_G5 | endoplasmic reticulum | - | - | -
YOR069W_cycle_accumulation | YOR069W_misf -> YOR069W_misf2 | endoplasmic reticulum | - | - | -
YOR069W_cycle_accumulation_sec_acc_Kar2p_complex: YOR069W cycle accumulation sec acc kar2p complex | 170 H2O + 170 ATP + YOR069W_misf2 -> 170 H+ + 170 phosphate + 170 ADP + YOR069W_misfolding_acc | endoplasmic reticulum | - | - | -
YOR069W_ERAD7C_sec_Dsk2p_Rad23p_Uba1p_complex: YOR069W ERAD sec Dsk2p Rad23p Uba1p complex | YOR069W_misf_G6 -> YOR069W_misfolding | cytoplasm | - | - | -
YOR069W_degradation_misfolding_c | YOR069W_misfolding -> YOR069W_subunit | cytoplasm | - | - | -
r_YOR069W_subunit_degradation | 877 H2O + 877 ATP + YOR069W_subunit -> 877 H+ + 877 phosphate + 70 L-glutamate + 12 L-methionine + 39 L-alanine + 27 L-glutamine + 877 ADP + 46 L-aspartate + 29 L-glycine + 32 L-arginine + 44 L-asparagine + 70 L-serine + 2 L-cysteine + 9 L-histidine + 36 L-isoleucine + 25 L-proline + 35 L-threonine + 6 L-tryptophan + 12 L-tyrosine + 60 L-leucine + 59 L-lysine + 32 L-phenylalanine + 31 L-valine | cytoplasm | - | - | -
YOR069W_COPII_normal_ERGL1A_sec_Sec12p_Sar1p_Sec23p_Sec24p_Erv29p_Bet1p_Bos1p_complex: YOR069W_s_COPII_normal_ERGL1A_sec_Sec12p_Sar1p_Sec23p_Sec24p_Erv29p_Bet1p_Bos1p_complex Pre budding complex forming for soluble proteins | H2O + GTP + YOR069W -> H+ + phosphate + GDP + YOR069W_COP_coated | endoplasmic reticulum | - | - | -
YOR069W_Mature: YOR069W Mature | YOR069W -> YOR069W_mature | Golgi | - | - | -
YOR085W_misfold_ERAD_sec_Kar2p_complex: YOR085W ERAD misfold sec Kar2p complex | 9 H2O + 9 ATP + YOR085W -> 9 H+ + 9 phosphate + 9 ADP + YOR085W_misf | endoplasmic reticulum | - | - | -
YOR085W_ERAD2B | YOR085W_misf -> YOR085W_misf_G1 | endoplasmic reticulum | - | - | -
YOR085W_ERAD3B: YOR085W_ER no real function3 | YOR085W_misf_G1 -> YOR085W_misf_G2 | endoplasmic reticulum | - | - | -
YOR085W_ERAD4B: YOR085W_ER no real function4 | YOR085W_misf_G2 -> YOR085W_misf_G3 | endoplasmic reticulum | - | - | -
YOR085W_ERAD5B: YOR085W_GPImisfoldII | YOR085W_misf_G3 -> YOR085W_misf_G4 | endoplasmic reticulum | - | - | -
YOR085W_ERADM_sec_Cue1p_Ubc6p_Ubc7p_Hrd1p_Hrd3p_Der1p_complex: YOR085W sec Cue1p Ubc6p Ubc7p Hrd1p Hrd3p Der1p complex | YOR085W_misf_G4 -> YOR085W_misf_G5 | endoplasmic reticulum | - | - | -
YOR085W_ERADM2_sec_Cue1p_Ubc6p_Ubc7p_Doa10p_complex | YOR085W_misf_G4 -> YOR085W_misf_G5 | endoplasmic reticulum | - | - | -
YOR085W_cycle_accumulation | YOR085W_misf -> YOR085W_misf2 | endoplasmic reticulum | - | - | -
YOR085W_cycle_accumulation_sec_acc_Kar2p_complex: YOR085W cycle accumulation sec acc kar2p complex | 90 H2O + 90 ATP + YOR085W_misf2 -> 90 H+ + 90 phosphate + 90 ADP + YOR085W_misfolding_acc | endoplasmic reticulum | - | - | -
YOR085W_ERAD7C_sec_Dsk2p_Rad23p_Uba1p_complex: YOR085W ERAD sec Dsk2p Rad23p Uba1p complex | YOR085W_misf_G6 -> YOR085W_misfolding | cytoplasm | - | - | -
YOR085W_degradation_misfolding_c | YOR085W_misfolding -> YOR085W_subunit | cytoplasm | - | - | -
r_YOR085W_subunit_degradation | 426 H2O + 426 ATP + YOR085W_subunit -> 426 H+ + 426 phosphate + 12 L-glutamate + 9 L-methionine + 24 L-alanine + 13 L-glutamine + 426 ADP + 12 L-aspartate + 7 L-glycine + 7 L-arginine + 13 L-asparagine + 32 L-serine + 4 L-cysteine + 6 L-histidine + 35 L-isoleucine + 20 L-proline + 22 L-threonine + 3 L-tryptophan + 9 L-tyrosine + 33 L-leucine + 21 L-lysine + 30 L-phenylalanine + 17 L-valine | cytoplasm | - | - | -
YOR085W_COPII_TransM_ERGL1B_sec_Sec12p_Sar1p_Sec23p_Sec24p_Bet1p_Bos1p_complex: YOR085W_COPII_TransM_ERGL1B_sec_Sec12p_Sar1p_Sec23p_Sec24p_Bet1p_Bos1p_complex Pre budding complex forming for soluble proteins | H2O + GTP + YOR085W -> H+ + phosphate + GDP + YOR085W_COP_coated | endoplasmic reticulum | - | - | -
YOR085W_Mature: YOR085W Mature | YOR085W -> YOR085W_mature | Golgi | - | - | -
YOR103C_misfold_ERAD_sec_Kar2p_complex: YOR103C ERAD misfold sec Kar2p complex | 3 H2O + 3 ATP + YOR103C -> 3 H+ + 3 phosphate + 3 ADP + YOR103C_misf | endoplasmic reticulum | - | - | -
YOR103C_ERAD2B | YOR103C_misf -> YOR103C_misf_G1 | endoplasmic reticulum | - | - | -
YOR103C_ERAD3B: YOR103C_ER no real function3 | YOR103C_misf_G1 -> YOR103C_misf_G2 | endoplasmic reticulum | - | - | -
YOR103C_ERAD4B: YOR103C_ER no real function4 | YOR103C_misf_G2 -> YOR103C_misf_G3 | endoplasmic reticulum | - | - | -
YOR103C_ERAD5B: YOR103C_GPImisfoldII | YOR103C_misf_G3 -> YOR103C_misf_G4 | endoplasmic reticulum | - | - | -
YOR103C_ERADM_sec_Cue1p_Ubc6p_Ubc7p_Hrd1p_Hrd3p_Der1p_complex: YOR103C sec Cue1p Ubc6p Ubc7p Hrd1p Hrd3p Der1p complex | YOR103C_misf_G4 -> YOR103C_misf_G5 | endoplasmic reticulum | - | - | -
YOR103C_ERADM2_sec_Cue1p_Ubc6p_Ubc7p_Doa10p_complex | YOR103C_misf_G4 -> YOR103C_misf_G5 | endoplasmic reticulum | - | - | -
YOR103C_cycle_accumulation | YOR103C_misf -> YOR103C_misf2 | endoplasmic reticulum | - | - | -
YOR103C_cycle_accumulation_sec_acc_Kar2p_complex: YOR103C cycle accumulation sec acc kar2p complex | 30 H2O + 30 ATP + YOR103C_misf2 -> 30 H+ + 30 phosphate + 30 ADP + YOR103C_misfolding_acc | endoplasmic reticulum | - | - | -
YOR103C_ERAD7C_sec_Dsk2p_Rad23p_Uba1p_complex: YOR103C ERAD sec Dsk2p Rad23p Uba1p complex | YOR103C_misf_G6 -> YOR103C_misfolding | cytoplasm | - | - | -
YOR103C_degradation_misfolding_c | YOR103C_misfolding -> YOR103C_subunit | cytoplasm | - | - | -
r_YOR103C_subunit_degradation | 169 H2O + 169 ATP + YOR103C_subunit -> 169 H+ + 169 phosphate + 3 L-glutamate + 3 L-methionine + 11 L-alanine + 5 L-glutamine + 169 ADP + 3 L-aspartate + 4 L-glycine + 4 L-arginine + 6 L-asparagine + 8 L-serine + 5 L-cysteine + 2 L-histidine + 12 L-isoleucine + 5 L-proline + 8 L-threonine + 2 L-tyrosine + 16 L-leucine + 9 L-lysine + 17 L-phenylalanine + 8 L-valine | cytoplasm | - | - | -
YOR103C_COPII_TransM_ERGL1B_sec_Sec12p_Sar1p_Sec23p_Sec24p_Bet1p_Bos1p_complex: YOR103C_COPII_TransM_ERGL1B_sec_Sec12p_Sar1p_Sec23p_Sec24p_Bet1p_Bos1p_complex Pre budding complex forming for soluble proteins | H2O + GTP + YOR103C -> H+ + phosphate + GDP + YOR103C_COP_coated | endoplasmic reticulum | - | - | -
YOR103C_Mature: YOR103C Mature | YOR103C -> YOR103C_mature | Golgi | - | - | -
YOR103C_GLER3_Final_demand: YOR103C_mature_GLER3_final demand | YOR103C_mature -> YOR103C_folding | endoplasmic reticulum | - | - | -
YOR106W_misfold_ERAD_sec_Kar2p_complex: YOR106W ERAD misfold sec Kar2p complex | 7 H2O + 7 ATP + YOR106W -> 7 H+ + 7 phosphate + 7 ADP + YOR106W_misf | endoplasmic reticulum | - | - | -
YOR106W_ERAD2B | YOR106W_misf -> YOR106W_misf_G1 | endoplasmic reticulum | - | - | -
YOR106W_ERAD3B: YOR106W_ER no real function3 | YOR106W_misf_G1 -> YOR106W_misf_G2 | endoplasmic reticulum | - | - | -
YOR106W_ERAD4B: YOR106W_ER no real function4 | YOR106W_misf_G2 -> YOR106W_misf_G3 | endoplasmic reticulum | - | - | -
YOR106W_ERAD5B: YOR106W_GPImisfoldII | YOR106W_misf_G3 -> YOR106W_misf_G4 | endoplasmic reticulum | - | - | -
YOR106W_ERADL_sec_Cue1p_Ubc6p_Ubc7p_Yos9p_Hrd1p_Hrd3p_Der1p_Usa1p_complex: YOR106W_Survaliancecplx formation of misfoled protein_Yos9p_Hrd3p_Hrd1p_Usa1p_Der1p | YOR106W_misf_G4 -> YOR106W_misf_G5 | endoplasmic reticulum | - | - | -
YOR106W_cycle_accumulation | YOR106W_misf -> YOR106W_misf2 | endoplasmic reticulum | - | - | -
YOR106W_cycle_accumulation_sec_acc_Kar2p_complex: YOR106W cycle accumulation sec acc kar2p complex | 70 H2O + 70 ATP + YOR106W_misf2 -> 70 H+ + 70 phosphate + 70 ADP + YOR106W_misfolding_acc | endoplasmic reticulum | - | - | -
YOR106W_ERAD7C_sec_Dsk2p_Rad23p_Uba1p_complex: YOR106W ERAD sec Dsk2p Rad23p Uba1p complex | YOR106W_misf_G6 -> YOR106W_misfolding | cytoplasm | - | - | -
YOR106W_degradation_misfolding_c | YOR106W_misfolding -> YOR106W_subunit | cytoplasm | - | - | -
r_YOR106W_subunit_degradation | 367 H2O + 367 ATP + YOR106W_subunit -> 367 H+ + 367 phosphate + 26 L-glutamate + 4 L-methionine + 9 L-alanine + 35 L-glutamine + 367 ADP + 11 L-aspartate + 10 L-glycine + 13 L-arginine + 16 L-asparagine + 26 L-serine + 4 L-cysteine + 10 L-histidine + 23 L-isoleucine + 8 L-proline + 16 L-threonine + 4 L-tyrosine + 25 L-leucine + 22 L-lysine + 8 L-phenylalanine + 14 L-valine | cytoplasm | - | - | -
YOR106W_COPII_TransM_ERGL1B_sec_Sec12p_Sar1p_Sec23p_Sec24p_Bet1p_Bos1p_complex: YOR106W_COPII_TransM_ERGL1B_sec_Sec12p_Sar1p_Sec23p_Sec24p_Bet1p_Bos1p_complex Pre budding complex forming for soluble proteins | H2O + GTP + YOR106W -> H+ + phosphate + GDP + YOR106W_COP_coated | endoplasmic reticulum | - | - | -
YOR106W_Mature: YOR106W Mature | YOR106W -> YOR106W_mature | Golgi | - | - | -
YOR115C_misfold_ERAD_sec_Kar2p_complex: YOR115C ERAD misfold sec Kar2p complex | 7 H2O + 7 ATP + YOR115C -> 7 H+ + 7 phosphate + 7 ADP + YOR115C_misf | endoplasmic reticulum | - | - | -
YOR115C_ERAD2B | YOR115C_misf -> YOR115C_misf_G1 | endoplasmic reticulum | - | - | -
YOR115C_ERAD3B: YOR115C_ER no real function3 | YOR115C_misf_G1 -> YOR115C_misf_G2 | endoplasmic reticulum | - | - | -
YOR115C_ERAD4B: YOR115C_ER no real function4 | YOR115C_misf_G2 -> YOR115C_misf_G3 | endoplasmic reticulum | - | - | -
YOR115C_ERAD5B: YOR115C_GPImisfoldII | YOR115C_misf_G3 -> YOR115C_misf_G4 | endoplasmic reticulum | - | - | -
YOR115C_ERADL_sec_Cue1p_Ubc6p_Ubc7p_Yos9p_Hrd1p_Hrd3p_Der1p_Usa1p_complex: YOR115C_Survaliancecplx formation of misfoled protein_Yos9p_Hrd3p_Hrd1p_Usa1p_Der1p | YOR115C_misf_G4 -> YOR115C_misf_G5 | endoplasmic reticulum | - | - | -
YOR115C_cycle_accumulation | YOR115C_misf -> YOR115C_misf2 | endoplasmic reticulum | - | - | -
YOR115C_cycle_accumulation_sec_acc_Kar2p_complex: YOR115C cycle accumulation sec acc kar2p complex | 70 H2O + 70 ATP + YOR115C_misf2 -> 70 H+ + 70 phosphate + 70 ADP + YOR115C_misfolding_acc | endoplasmic reticulum | - | - | -
YOR115C_ERAD7C_sec_Dsk2p_Rad23p_Uba1p_complex: YOR115C ERAD sec Dsk2p Rad23p Uba1p complex | YOR115C_misf_G6 -> YOR115C_misfolding | cytoplasm | - | - | -
YOR115C_degradation_misfolding_c | YOR115C_misfolding -> YOR115C_subunit | cytoplasm | - | - | -
r_YOR115C_subunit_degradation | 348 H2O + 348 ATP + YOR115C_subunit -> 348 H+ + 348 phosphate + 22 L-glutamate + 10 L-methionine + 7 L-alanine + 17 L-glutamine + 348 ADP + 12 L-aspartate + 13 L-glycine + 12 L-arginine + 17 L-asparagine + 24 L-serine + 2 L-cysteine + 8 L-histidine + 24 L-isoleucine + 13 L-proline + 9 L-threonine + L-tryptophan + 7 L-tyrosine + 27 L-leucine + 17 L-lysine + 12 L-phenylalanine + 15 L-valine | cytoplasm | - | - | -
YOR115C_COPII_normal_ERGL1A_sec_Sec12p_Sar1p_Sec23p_Sec24p_Erv29p_Bet1p_Bos1p_complex: YOR115C_s_COPII_normal_ERGL1A_sec_Sec12p_Sar1p_Sec23p_Sec24p_Erv29p_Bet1p_Bos1p_complex Pre budding complex forming for soluble proteins | H2O + GTP + YOR115C -> H+ + phosphate + GDP + YOR115C_COP_coated | endoplasmic reticulum | - | - | -
YOR115C_Mature: YOR115C Mature | YOR115C -> YOR115C_mature | Golgi | - | - | -
YOR115C_transportFromGolgiToOthercompartment: YOR115C mature transportFromGolgiToOthercompartment | YOR115C_mature -> YOR115C_folding | Golgi | - | - | -
YOR254C_misfold_ERAD_sec_Kar2p_complex: YOR254C ERAD misfold sec Kar2p complex | 17 H2O + 17 ATP + YOR254C -> 17 H+ + 17 phosphate + 17 ADP + YOR254C_misf | endoplasmic reticulum | - | - | -
YOR254C_ERAD2B | YOR254C_misf -> YOR254C_misf_G1 | endoplasmic reticulum | - | - | -
YOR254C_ERAD3B: YOR254C_ER no real function3 | YOR254C_misf_G1 -> YOR254C_misf_G2 | endoplasmic reticulum | - | - | -
YOR254C_ERAD4B: YOR254C_ER no real function4 | YOR254C_misf_G2 -> YOR254C_misf_G3 | endoplasmic reticulum | - | - | -
YOR254C_ERAD5B: YOR254C_GPImisfoldII | YOR254C_misf_G3 -> YOR254C_misf_G4 | endoplasmic reticulum | - | - | -
YOR254C_ERADM_sec_Cue1p_Ubc6p_Ubc7p_Hrd1p_Hrd3p_Der1p_complex: YOR254C sec Cue1p Ubc6p Ubc7p Hrd1p Hrd3p Der1p complex | YOR254C_misf_G4 -> YOR254C_misf_G5 | endoplasmic reticulum | - | - | -
YOR254C_ERADM2_sec_Cue1p_Ubc6p_Ubc7p_Doa10p_complex | YOR254C_misf_G4 -> YOR254C_misf_G5 | endoplasmic reticulum | - | - | -
YOR254C_cycle_accumulation | YOR254C_misf -> YOR254C_misf2 | endoplasmic reticulum | - | - | -
YOR254C_cycle_accumulation_sec_acc_Kar2p_complex: YOR254C cycle accumulation sec acc kar2p complex | 170 H2O + 170 ATP + YOR254C_misf2 -> 170 H+ + 170 phosphate + 170 ADP + YOR254C_misfolding_acc | endoplasmic reticulum | - | - | -
YOR254C_ERAD7C_sec_Dsk2p_Rad23p_Uba1p_complex: YOR254C ERAD sec Dsk2p Rad23p Uba1p complex | YOR254C_misf_G6 -> YOR254C_misfolding | cytoplasm | - | - | -
YOR254C_degradation_misfolding_c | YOR254C_misfolding -> YOR254C_subunit | cytoplasm | - | - | -
r_YOR254C_subunit_degradation | 834 H2O + 834 ATP + YOR254C_subunit -> 834 H+ + 834 phosphate + 41 L-glutamate + 9 L-methionine + 33 L-alanine + 24 L-glutamine + 834 ADP + 54 L-aspartate + 27 L-glycine + 23 L-arginine + 30 L-asparagine + 47 L-serine + 7 L-cysteine + 13 L-histidine + 50 L-isoleucine + 34 L-proline + 40 L-threonine + 7 L-tryptophan + 19 L-tyrosine + 62 L-leucine + 52 L-lysine + 34 L-phenylalanine + 37 L-valine | cytoplasm | - | - | -
YOR254C_COPII_TransM_ERGL1B_sec_Sec12p_Sar1p_Sec23p_Sec24p_Bet1p_Bos1p_complex: YOR254C_COPII_TransM_ERGL1B_sec_Sec12p_Sar1p_Sec23p_Sec24p_Bet1p_Bos1p_complex Pre budding complex forming for soluble proteins | H2O + GTP + YOR254C -> H+ + phosphate + GDP + YOR254C_COP_coated | endoplasmic reticulum | - | - | -
YOR254C_Mature: YOR254C Mature | YOR254C -> YOR254C_mature | Golgi | - | - | -
YPL010W_misfold_ERAD_sec_Kar2p_complex: YPL010W ERAD misfold sec Kar2p complex | 5 H2O + 5 ATP + YPL010W -> 5 H+ + 5 phosphate + 5 ADP + YPL010W_misf | endoplasmic reticulum | - | - | -
YPL010W_ERAD2B | YPL010W_misf -> YPL010W_misf_G1 | endoplasmic reticulum | - | - | -
YPL010W_ERAD3B: YPL010W_ER no real function3 | YPL010W_misf_G1 -> YPL010W_misf_G2 | endoplasmic reticulum | - | - | -
YPL010W_ERAD4B: YPL010W_ER no real function4 | YPL010W_misf_G2 -> YPL010W_misf_G3 | endoplasmic reticulum | - | - | -
YPL010W_ERAD5B: YPL010W_GPImisfoldII | YPL010W_misf_G3 -> YPL010W_misf_G4 | endoplasmic reticulum | - | - | -
YPL010W_ERADL_sec_Cue1p_Ubc6p_Ubc7p_Yos9p_Hrd1p_Hrd3p_Der1p_Usa1p_complex: YPL010W_Survaliancecplx formation of misfoled protein_Yos9p_Hrd3p_Hrd1p_Usa1p_Der1p | YPL010W_misf_G4 -> YPL010W_misf_G5 | endoplasmic reticulum | - | - | -
YPL010W_cycle_accumulation | YPL010W_misf -> YPL010W_misf2 | endoplasmic reticulum | - | - | -
YPL010W_cycle_accumulation_sec_acc_Kar2p_complex: YPL010W cycle accumulation sec acc kar2p complex | 50 H2O + 50 ATP + YPL010W_misf2 -> 50 H+ + 50 phosphate + 50 ADP + YPL010W_misfolding_acc | endoplasmic reticulum | - | - | -
YPL010W_ERAD7C_sec_Dsk2p_Rad23p_Uba1p_complex: YPL010W ERAD sec Dsk2p Rad23p Uba1p complex | YPL010W_misf_G6 -> YPL010W_misfolding | cytoplasm | - | - | -
YPL010W_degradation_misfolding_c | YPL010W_misfolding -> YPL010W_subunit | cytoplasm | - | - | -
r_YPL010W_subunit_degradation | 245 H2O + 245 ATP + YPL010W_subunit -> 245 H+ + 245 phosphate + 15 L-glutamate + 5 L-methionine + 10 L-alanine + 15 L-glutamine + 245 ADP + 13 L-aspartate + 10 L-glycine + 6 L-arginine + 8 L-asparagine + 13 L-serine + 4 L-histidine + 15 L-isoleucine + 5 L-proline + 7 L-threonine + L-tryptophan + 9 L-tyrosine + 24 L-leucine + 14 L-lysine + 7 L-phenylalanine + 9 L-valine | cytoplasm | - | - | -
YPL010W_COPII_normal_ERGL1A_sec_Sec12p_Sar1p_Sec23p_Sec24p_Erv29p_Bet1p_Bos1p_complex: YPL010W_s_COPII_normal_ERGL1A_sec_Sec12p_Sar1p_Sec23p_Sec24p_Erv29p_Bet1p_Bos1p_complex Pre budding complex forming for soluble proteins | H2O + GTP + YPL010W -> H+ + phosphate + GDP + YPL010W_COP_coated | endoplasmic reticulum | - | - | -
YPL010W_Mature: YPL010W Mature | YPL010W -> YPL010W_mature | Golgi | - | - | -
YPL010W_transportFromGolgiToOthercompartment: YPL010W mature transportFromGolgiToOthercompartment | YPL010W_mature -> YPL010W_folding | Golgi | - | - | -
YPL050C_misfold_ERAD_sec_Kar2p_complex: YPL050C ERAD misfold sec Kar2p complex | 10 H2O + 10 ATP + YPL050C -> 10 H+ + 10 phosphate + 10 ADP + YPL050C_misf | endoplasmic reticulum | - | - | -
YPL050C_ERAD2B | YPL050C_misf -> YPL050C_misf_G1 | endoplasmic reticulum | - | - | -
YPL050C_ERAD3B: YPL050C_ER no real function3 | YPL050C_misf_G1 -> YPL050C_misf_G2 | endoplasmic reticulum | - | - | -
YPL050C_ERAD4B: YPL050C_ER no real function4 | YPL050C_misf_G2 -> YPL050C_misf_G3 | endoplasmic reticulum | - | - | -
YPL050C_ERAD5B: YPL050C_GPImisfoldII | YPL050C_misf_G3 -> YPL050C_misf_G4 | endoplasmic reticulum | - | - | -
YPL050C_ERADM_sec_Cue1p_Ubc6p_Ubc7p_Hrd1p_Hrd3p_Der1p_complex: YPL050C sec Cue1p Ubc6p Ubc7p Hrd1p Hrd3p Der1p complex | YPL050C_misf_G4 -> YPL050C_misf_G5 | endoplasmic reticulum | - | - | -
YPL050C_ERADM2_sec_Cue1p_Ubc6p_Ubc7p_Doa10p_complex | YPL050C_misf_G4 -> YPL050C_misf_G5 | endoplasmic reticulum | - | - | -
YPL050C_cycle_accumulation | YPL050C_misf -> YPL050C_misf2 | endoplasmic reticulum | - | - | -
YPL050C_cycle_accumulation_sec_acc_Kar2p_complex: YPL050C cycle accumulation sec acc kar2p complex | 100 H2O + 100 ATP + YPL050C_misf2 -> 100 H+ + 100 phosphate + 100 ADP + YPL050C_misfolding_acc | endoplasmic reticulum | - | - | -
YPL050C_ERAD7C_sec_Dsk2p_Rad23p_Uba1p_complex: YPL050C ERAD sec Dsk2p Rad23p Uba1p complex | YPL050C_misf_G6 -> YPL050C_misfolding | cytoplasm | - | - | -
YPL050C_degradation_misfolding_c | YPL050C_misfolding -> YPL050C_subunit | cytoplasm | - | - | -
r_YPL050C_subunit_degradation | 486 H2O + 486 ATP + YPL050C_subunit -> 486 H+ + 486 phosphate + 29 L-glutamate + 11 L-methionine + 27 L-alanine + 18 L-glutamine + 486 ADP + 21 L-aspartate + 19 L-glycine + 14 L-arginine + 19 L-asparagine + 16 L-serine + L-cysteine + 16 L-histidine + 28 L-isoleucine + 16 L-proline + 19 L-threonine + 6 L-tryptophan + 18 L-tyrosine + 36 L-leucine + 28 L-lysine + 20 L-phenylalanine + 13 L-valine | cytoplasm | - | - | -
YPL050C_COPII_TransM_ERGL1B_sec_Sec12p_Sar1p_Sec23p_Sec24p_Bet1p_Bos1p_complex: YPL050C_COPII_TransM_ERGL1B_sec_Sec12p_Sar1p_Sec23p_Sec24p_Bet1p_Bos1p_complex Pre budding complex forming for soluble proteins | H2O + GTP + YPL050C -> H+ + phosphate + GDP + YPL050C_COP_coated | endoplasmic reticulum | - | - | -
YPL050C_Mature: YPL050C Mature | YPL050C -> YPL050C_mature | Golgi | - | - | -
YPL085W_misfold_ERAD_sec_Kar2p_complex: YPL085W ERAD misfold sec Kar2p complex | 55 H2O + 55 ATP + YPL085W -> 55 H+ + 55 phosphate + 55 ADP + YPL085W_misf | endoplasmic reticulum | - | - | -
YPL085W_ERAD2B | YPL085W_misf -> YPL085W_misf_G1 | endoplasmic reticulum | - | - | -
YPL085W_ERAD3B: YPL085W_ER no real function3 | YPL085W_misf_G1 -> YPL085W_misf_G2 | endoplasmic reticulum | - | - | -
YPL085W_ERAD4B: YPL085W_ER no real function4 | YPL085W_misf_G2 -> YPL085W_misf_G3 | endoplasmic reticulum | - | - | -
YPL085W_ERAD5B: YPL085W_GPImisfoldII | YPL085W_misf_G3 -> YPL085W_misf_G4 | endoplasmic reticulum | - | - | -
YPL085W_ERADL_sec_Cue1p_Ubc6p_Ubc7p_Yos9p_Hrd1p_Hrd3p_Der1p_Usa1p_complex: YPL085W_Survaliancecplx formation of misfoled protein_Yos9p_Hrd3p_Hrd1p_Usa1p_Der1p | YPL085W_misf_G4 -> YPL085W_misf_G5 | endoplasmic reticulum | - | - | -
YPL085W_cycle_accumulation | YPL085W_misf -> YPL085W_misf2 | endoplasmic reticulum | - | - | -
YPL085W_cycle_accumulation_sec_acc_Kar2p_complex: YPL085W cycle accumulation sec acc kar2p complex | 550 H2O + 550 ATP + YPL085W_misf2 -> 550 H+ + 550 phosphate + 550 ADP + YPL085W_misfolding_acc | endoplasmic reticulum | - | - | -
YPL085W_ERAD7C_sec_Dsk2p_Rad23p_Uba1p_complex: YPL085W ERAD sec Dsk2p Rad23p Uba1p complex | YPL085W_misf_G6 -> YPL085W_misfolding | cytoplasm | - | - | -
YPL085W_degradation_misfolding_c | YPL085W_misfolding -> YPL085W_subunit | cytoplasm | - | - | -
r_YPL085W_subunit_degradation | 2853 H2O + 2853 ATP + YPL085W_subunit -> 2853 H+ + 2853 phosphate + 158 L-glutamate + 35 L-methionine + 141 L-alanine + 113 L-glutamine + 2853 ADP + 135 L-aspartate + 95 L-glycine + 58 L-arginine + 168 L-asparagine + 249 L-serine + 3 L-cysteine + 48 L-histidine + 116 L-isoleucine + 175 L-proline + 141 L-threonine + 16 L-tryptophan + 54 L-tyrosine + 155 L-leucine + 162 L-lysine + 59 L-phenylalanine + 115 L-valine | cytoplasm | - | - | -
YPL085W_COPII_normal_ERGL1A_sec_Sec12p_Sar1p_Sec23p_Sec24p_Erv29p_Bet1p_Bos1p_complex: YPL085W_s_COPII_normal_ERGL1A_sec_Sec12p_Sar1p_Sec23p_Sec24p_Erv29p_Bet1p_Bos1p_complex Pre budding complex forming for soluble proteins | H2O + GTP + YPL085W -> H+ + phosphate + GDP + YPL085W_COP_coated | endoplasmic reticulum | - | - | -
YPL085W_Mature: YPL085W Mature | YPL085W -> YPL085W_mature | Golgi | - | - | -
YPL094C_misfold_ERAD_sec_Kar2p_complex: YPL094C ERAD misfold sec Kar2p complex | 7 H2O + 7 ATP + YPL094C -> 7 H+ + 7 phosphate + 7 ADP + YPL094C_misf | endoplasmic reticulum | - | - | -
YPL094C_ERAD2B | YPL094C_misf -> YPL094C_misf_G1 | endoplasmic reticulum | - | - | -
YPL094C_ERAD3B: YPL094C_ER no real function3 | YPL094C_misf_G1 -> YPL094C_misf_G2 | endoplasmic reticulum | - | - | -
YPL094C_ERAD4B: YPL094C_ER no real function4 | YPL094C_misf_G2 -> YPL094C_misf_G3 | endoplasmic reticulum | - | - | -
YPL094C_ERAD5B: YPL094C_GPImisfoldII | YPL094C_misf_G3 -> YPL094C_misf_G4 | endoplasmic reticulum | - | - | -
YPL094C_ERADM_sec_Cue1p_Ubc6p_Ubc7p_Hrd1p_Hrd3p_Der1p_complex: YPL094C sec Cue1p Ubc6p Ubc7p Hrd1p Hrd3p Der1p complex | YPL094C_misf_G4 -> YPL094C_misf_G5 | endoplasmic reticulum | - | - | -
YPL094C_ERADM2_sec_Cue1p_Ubc6p_Ubc7p_Doa10p_complex | YPL094C_misf_G4 -> YPL094C_misf_G5 | endoplasmic reticulum | - | - | -
YPL094C_cycle_accumulation | YPL094C_misf -> YPL094C_misf2 | endoplasmic reticulum | - | - | -
YPL094C_cycle_accumulation_sec_acc_Kar2p_complex: YPL094C cycle accumulation sec acc kar2p complex | 70 H2O + 70 ATP + YPL094C_misf2 -> 70 H+ + 70 phosphate + 70 ADP + YPL094C_misfolding_acc | endoplasmic reticulum | - | - | -
YPL094C_ERAD7C_sec_Dsk2p_Rad23p_Uba1p_complex: YPL094C ERAD sec Dsk2p Rad23p Uba1p complex | YPL094C_misf_G6 -> YPL094C_misfolding | cytoplasm | - | - | -
YPL094C_degradation_misfolding_c | YPL094C_misfolding -> YPL094C_subunit | cytoplasm | - | - | -
r_YPL094C_subunit_degradation | 356 H2O + 356 ATP + YPL094C_subunit -> 356 H+ + 356 phosphate + 16 L-glutamate + 6 L-methionine + 21 L-alanine + 12 L-glutamine + 356 ADP + 8 L-aspartate + 17 L-glycine + 14 L-arginine + 12 L-asparagine + 19 L-serine + 3 L-cysteine + 5 L-histidine + 19 L-isoleucine + 12 L-proline + 6 L-threonine + 3 L-tryptophan + 15 L-tyrosine + 26 L-leucine + 29 L-lysine + 15 L-phenylalanine + 17 L-valine | cytoplasm | - | - | -
YPL094C_COPII_TransM_ERGL1B_sec_Sec12p_Sar1p_Sec23p_Sec24p_Bet1p_Bos1p_complex: YPL094C_COPII_TransM_ERGL1B_sec_Sec12p_Sar1p_Sec23p_Sec24p_Bet1p_Bos1p_complex Pre budding complex forming for soluble proteins | H2O + GTP + YPL094C -> H+ + phosphate + GDP + YPL094C_COP_coated | endoplasmic reticulum | - | - | -
YPL094C_Mature: YPL094C Mature | YPL094C -> YPL094C_mature | Golgi | - | - | -
YPL210C_misfold_ERAD_sec_Kar2p_complex: YPL210C ERAD misfold sec Kar2p complex | 16 H2O + 16 ATP + YPL210C -> 16 H+ + 16 phosphate + 16 ADP + YPL210C_misf | endoplasmic reticulum | - | - | -
YPL210C_ERAD2B | YPL210C_misf -> YPL210C_misf_G1 | endoplasmic reticulum | - | - | -
YPL210C_ERAD3B: YPL210C_ER no real function3 | YPL210C_misf_G1 -> YPL210C_misf_G2 | endoplasmic reticulum | - | - | -
YPL210C_ERAD4B: YPL210C_ER no real function4 | YPL210C_misf_G2 -> YPL210C_misf_G3 | endoplasmic reticulum | - | - | -
YPL210C_ERAD5B: YPL210C_GPImisfoldII | YPL210C_misf_G3 -> YPL210C_misf_G4 | endoplasmic reticulum | - | - | -
YPL210C_ERADL_sec_Cue1p_Ubc6p_Ubc7p_Yos9p_Hrd1p_Hrd3p_Der1p_Usa1p_complex: YPL210C_Survaliancecplx formation of misfoled protein_Yos9p_Hrd3p_Hrd1p_Usa1p_Der1p | YPL210C_misf_G4 -> YPL210C_misf_G5 | endoplasmic reticulum | - | - | -
YPL210C_cycle_accumulation | YPL210C_misf -> YPL210C_misf2 | endoplasmic reticulum | - | - | -
YPL210C_cycle_accumulation_sec_acc_Kar2p_complex: YPL210C cycle accumulation sec acc kar2p complex | 160 H2O + 160 ATP + YPL210C_misf2 -> 160 H+ + 160 phosphate + 160 ADP + YPL210C_misfolding_acc | endoplasmic reticulum | - | - | -
YPL210C_ERAD7C_sec_Dsk2p_Rad23p_Uba1p_complex: YPL210C ERAD sec Dsk2p Rad23p Uba1p complex | YPL210C_misf_G6 -> YPL210C_misfolding | cytoplasm | - | - | -
YPL210C_degradation_misfolding_c | YPL210C_misfolding -> YPL210C_subunit | cytoplasm | - | - | -
r_YPL210C_subunit_degradation | 804 H2O + 804 ATP + YPL210C_subunit -> 804 H+ + 804 phosphate + 38 L-glutamate + 8 L-methionine + 28 L-alanine + 35 L-glutamine + 804 ADP + 35 L-aspartate + 27 L-glycine + 27 L-arginine + 37 L-asparagine + 48 L-serine + 7 L-cysteine + 11 L-histidine + 38 L-isoleucine + 14 L-proline + 28 L-threonine + 5 L-tryptophan + 20 L-tyrosine + 79 L-leucine + 75 L-lysine + 26 L-phenylalanine + 34 L-valine | cytoplasm | - | - | -
YPL210C_COPII_normal_ERGL1A_sec_Sec12p_Sar1p_Sec23p_Sec24p_Erv29p_Bet1p_Bos1p_complex: YPL210C_s_COPII_normal_ERGL1A_sec_Sec12p_Sar1p_Sec23p_Sec24p_Erv29p_Bet1p_Bos1p_complex Pre budding complex forming for soluble proteins | H2O + GTP + YPL210C -> H+ + phosphate + GDP + YPL210C_COP_coated | endoplasmic reticulum | - | - | -
YPL210C_Mature: YPL210C Mature | YPL210C -> YPL210C_mature | Golgi | - | - | -
YPL210C_GLER3_Final_demand: YPL210C_mature_GLER3_final demand | YPL210C_mature -> YPL210C_folding | endoplasmic reticulum | - | - | -
YPL218W_misfold_ERAD_sec_Kar2p_complex: YPL218W ERAD misfold sec Kar2p complex | 5 H2O + 5 ATP + YPL218W -> 5 H+ + 5 phosphate + 5 ADP + YPL218W_misf | endoplasmic reticulum | - | - | -
YPL218W_ERAD2B | YPL218W_misf -> YPL218W_misf_G1 | endoplasmic reticulum | - | - | -
YPL218W_ERAD3B: YPL218W_ER no real function3 | YPL218W_misf_G1 -> YPL218W_misf_G2 | endoplasmic reticulum | - | - | -
YPL218W_ERAD4B: YPL218W_ER no real function4 | YPL218W_misf_G2 -> YPL218W_misf_G3 | endoplasmic reticulum | - | - | -
YPL218W_ERAD5B: YPL218W_GPImisfoldII | YPL218W_misf_G3 -> YPL218W_misf_G4 | endoplasmic reticulum | - | - | -
YPL218W_ERADL_sec_Cue1p_Ubc6p_Ubc7p_Yos9p_Hrd1p_Hrd3p_Der1p_Usa1p_complex: YPL218W_Survaliancecplx formation of misfoled protein_Yos9p_Hrd3p_Hrd1p_Usa1p_Der1p | YPL218W_misf_G4 -> YPL218W_misf_G5 | endoplasmic reticulum | - | - | -
YPL218W_cycle_accumulation | YPL218W_misf -> YPL218W_misf2 | endoplasmic reticulum | - | - | -
YPL218W_cycle_accumulation_sec_acc_Kar2p_complex: YPL218W cycle accumulation sec acc kar2p complex | 50 H2O + 50 ATP + YPL218W_misf2 -> 50 H+ + 50 phosphate + 50 ADP + YPL218W_misfolding_acc | endoplasmic reticulum | - | - | -
YPL218W_ERAD7C_sec_Dsk2p_Rad23p_Uba1p_complex: YPL218W ERAD sec Dsk2p Rad23p Uba1p complex | YPL218W_misf_G6 -> YPL218W_misfolding | cytoplasm | - | - | -
YPL218W_degradation_misfolding_c | YPL218W_misfolding -> YPL218W_subunit | cytoplasm | - | - | -
r_YPL218W_subunit_degradation | 219 H2O + 219 ATP + YPL218W_subunit -> 219 H+ + 219 phosphate + 12 L-glutamate + 4 L-methionine + 14 L-alanine + 6 L-glutamine + 219 ADP + 10 L-aspartate + 12 L-glycine + 9 L-arginine + 9 L-asparagine + 6 L-serine + L-cysteine + 4 L-histidine + 9 L-isoleucine + 7 L-proline + 9 L-threonine + 3 L-tryptophan + 3 L-tyrosine + 23 L-leucine + 8 L-lysine + 10 L-phenylalanine + 11 L-valine | cytoplasm | - | - | -
YPL218W_COPII_normal_ERGL1A_sec_Sec12p_Sar1p_Sec23p_Sec24p_Erv29p_Bet1p_Bos1p_complex: YPL218W_s_COPII_normal_ERGL1A_sec_Sec12p_Sar1p_Sec23p_Sec24p_Erv29p_Bet1p_Bos1p_complex Pre budding complex forming for soluble proteins | H2O + GTP + YPL218W -> H+ + phosphate + GDP + YPL218W_COP_coated | endoplasmic reticulum | - | - | -
YPL218W_Mature: YPL218W Mature | YPL218W -> YPL218W_mature | Golgi | - | - | -
YPL243W_folding_n: YPL243W folding into n | YPL243W_peptide -> YPL243W_folding | nucleus | - | - | -
YPL243W_misfold_n: YPL243W Misfolding | YPL243W_folding -> YPL243W_misfolding | nucleus | - | - | -
YPL243W_degradation_misfolding_n: YPL243W Misfolding | YPL243W_misfolding -> YPL243W_subunit | nucleus | - | - | -
YPR029C_misfold_ERAD_sec_Kar2p_complex: YPR029C ERAD misfold sec Kar2p complex | 21 H2O + 21 ATP + YPR029C -> 21 H+ + 21 phosphate + 21 ADP + YPR029C_misf | endoplasmic reticulum | - | - | -
YPR029C_ERAD2B | YPR029C_misf -> YPR029C_misf_G1 | endoplasmic reticulum | - | - | -
YPR029C_ERAD3B: YPR029C_ER no real function3 | YPR029C_misf_G1 -> YPR029C_misf_G2 | endoplasmic reticulum | - | - | -
YPR029C_ERAD4B: YPR029C_ER no real function4 | YPR029C_misf_G2 -> YPR029C_misf_G3 | endoplasmic reticulum | - | - | -
YPR029C_ERAD5B: YPR029C_GPImisfoldII | YPR029C_misf_G3 -> YPR029C_misf_G4 | endoplasmic reticulum | - | - | -
YPR029C_ERADL_sec_Cue1p_Ubc6p_Ubc7p_Yos9p_Hrd1p_Hrd3p_Der1p_Usa1p_complex: YPR029C_Survaliancecplx formation of misfoled protein_Yos9p_Hrd3p_Hrd1p_Usa1p_Der1p | YPR029C_misf_G4 -> YPR029C_misf_G5 | endoplasmic reticulum | - | - | -
YPR029C_cycle_accumulation | YPR029C_misf -> YPR029C_misf2 | endoplasmic reticulum | - | - | -
YPR029C_cycle_accumulation_sec_acc_Kar2p_complex: YPR029C cycle accumulation sec acc kar2p complex | 210 H2O + 210 ATP + YPR029C_misf2 -> 210 H+ + 210 phosphate + 210 ADP + YPR029C_misfolding_acc | endoplasmic reticulum | - | - | -
YPR029C_ERAD7C_sec_Dsk2p_Rad23p_Uba1p_complex: YPR029C ERAD sec Dsk2p Rad23p Uba1p complex | YPR029C_misf_G6 -> YPR029C_misfolding | cytoplasm | - | - | -
YPR029C_degradation_misfolding_c | YPR029C_misfolding -> YPR029C_subunit | cytoplasm | - | - | -